One subsystem of Gut microbiome atlas model msp_0512, a genome-scale metabolic model of [Firmicutes] bacterium CAG:321 (metagenomic species pangenome msp_0512): 3 reactions.
The model file names no subsystems; reactions are grouped by the subsystem or pathway that their identifiers have in BiGG, VMH, KEGG or MetaCyc, so a group may be only a fragment of its pathway.

reaction | equation | compartment | EC | gene rule | PMID
Pyruvate:carbon-dioxide ligase (ADP-forming) | ATP + Pyruvate + H2CO3 <=> ADP + Phosphate + Oxaloacetate + H+ | cytosol | 6.4.1.1 | - | -
(S)-Malate hydro-lyase | L-Malate <=> H2O + Fumarate | cytosol | 4.2.1.2 | - | -
Succinate:ubiquinone oxidoreductase | Succinate + Q <=> Fumarate + QH2 | cytosol | 1.3.5.1 | - | -

Subsystem: Citrate cycle (TCA cycle)